# Metabolic pathways - Pelosinus fermentans (part 7 of 7)
KEGG pathway pft01100
Organism: Pelosinus fermentans (Prokaryotes > Bacteria > other Bacillota > Pelosinus)
The steps and any description are KEGG's general ones. This genome's genes are matched to them by orthology.

## Further reactions
* 3-D-Glucosyl-1,2-diacylglycerol <=> Diglucosyldiacylglycerol. 3-D-Glucosyl-1,2-diacylglycerol + UDP-glucose <=> Diglucosyldiacylglycerol + UDP (R04377, EC 2.4.1.315). Catalysed by processive 1,2-diacylglycerol beta-glucosyltransferase: JBW_01121, JBW_01953.
* [Glycine cleavage system H]-N6-octanoyl-L-lysine <=> Dihydrolipoylprotein (R12691). Catalysed by lipoyl synthase: JBW_03286; lipoyl synthase: JBW_03285.
* N-Acetyl-D-glucosamine 6-phosphate <=> D-Glucosamine 6-phosphate. N-Acetyl-D-glucosamine 6-phosphate + H2O <=> D-Glucosamine 6-phosphate + Acetate (R02059, EC 3.5.1.25). Catalysed by N-acetylglucosamine-6-phosphate deacetylase: JBW_01143.
* N-Acetyl-D-glucosamine 6-phosphate <=> N-Acetylmuramic acid 6-phosphate. (R)-Lactate + N-Acetyl-D-glucosamine 6-phosphate <=> N-Acetylmuramic acid 6-phosphate + H2O (R08555, EC 4.2.1.126). Catalysed by N-acetylmuramic acid 6-phosphate etherase: JBW_01142, JBW_03415.
* Phytic acid <=> D-myo-Inositol 1,2,4,5,6-pentakisphosphate. Phytic acid + H2O <=> D-myo-Inositol 1,2,4,5,6-pentakisphosphate + Orthophosphate (R03371, EC 3.1.3.8). Catalysed by 3-phytase: JBW_01433.
* 4-(4-Deoxy-alpha-D-gluc-4-enuronosyl)-D-galacturonate <=> 5-Dehydro-4-deoxy-D-glucuronate. 4-(4-Deoxy-alpha-D-gluc-4-enuronosyl)-D-galacturonate <=> 2 5-Dehydro-4-deoxy-D-glucuronate (R04382, EC 4.2.2.6). Catalysed by oligogalacturonide lyase: JBW_03711.
* 5-Dehydro-4-deoxy-D-glucuronate <=> (4S)-4,6-Dihydroxy-2,5-dioxohexanoate (R04383, EC 5.3.1.17). Catalysed by 4-deoxy-L-threo-5-hexosulose-uronate ketol-isomerase: JBW_01060.
* Digalacturonate <=> 4-Deoxy-L-threo-hex-4-enopyranuronate. Digalacturonate <=> 4-Deoxy-L-threo-hex-4-enopyranuronate + D-Galacturonate (R13198, EC 4.2.2.6). Catalysed by oligogalacturonide lyase: JBW_03711.
* 4-Deoxy-L-threo-hex-4-enopyranuronate <=> 5-Dehydro-4-deoxy-D-glucuronate (R13196, EC 4.2.99.25). Catalysed by unsaturated pyranuronate lyase: JBW_03505.
* Ethanolamine <=> Acetaldehyde. Ethanolamine <=> Acetaldehyde + Ammonia (R00749, EC 4.3.1.7). Catalysed by ethanolamine ammonia-lyase large subunit: JBW_04676; ethanolamine ammonia-lyase small subunit: JBW_04675; ethanolamine utilization protein EutA: JBW_04677.
* Phosphatidylglycerophosphate <=> Phosphatidylglycerol. Phosphatidylglycerophosphate + H2O <=> Phosphatidylglycerol + Orthophosphate (R02029, EC 3.1.3.27). Catalysed by phosphatidylglycerophosphatase: JBW_02224.
* D-Glucose 6-phosphate <=> D-Glucose. ATP + D-Glucose <=> ADP + D-Glucose 6-phosphate (R00299, EC 2.7.1.1). Catalysed by hexokinase: JBW_00035.
* D-Glucose 6-phosphate <=> D-Fructose 6-phosphate (R00771, EC 5.3.1.9). Catalysed by glucose-6-phosphate isomerase: JBW_00697.
* D-Ornithine <=> 5-Amino-2-oxopentanoic acid. D-Ornithine + 2-Oxo acid <=> 5-Amino-2-oxopentanoic acid + D-Amino acid (R02459, EC 2.6.1.21). Catalysed by D-alanine transaminase: JBW_02766.
* D-Ornithine <=> (2R,4S)-2,4-Diaminopentanoate (R02461, EC 5.4.3.5). Catalysed by D-ornithine 4,5-aminomutase subunit beta: JBW_01656; D-ornithine 4,5-aminomutase subunit alpha: JBW_01655.
* (2R,4S)-2,4-Diaminopentanoate <=> 2-Amino-4-oxopentanoic acid. (2R,4S)-2,4-Diaminopentanoate + H2O + NAD+ <=> 2-Amino-4-oxopentanoic acid + Ammonia + NADH + H+ (R04200, EC 1.4.1.12, 1.4.1.26). Catalysed by 2,4-diaminopentanoate dehydrogenase: JBW_01651.
* (2R,4S)-2,4-Diaminopentanoate <=> 2-Amino-4-oxopentanoic acid. (2R,4S)-2,4-Diaminopentanoate + NADP+ + H2O <=> 2-Amino-4-oxopentanoic acid + NADPH + Ammonia + H+ (R04201, EC 1.4.1.12). Catalysed by 2,4-diaminopentanoate dehydrogenase: JBW_01651.
* Glutathione <=> Cys-Gly. Glutathione + H2O <=> Cys-Gly + L-Glutamate (R00494, EC 3.4.19.13). Catalysed by gamma-glutamyltranspeptidase / glutathione hydrolase: JBW_01056.
* Cys-Gly <=> Glycine + L-Cysteine. Cys-Gly + H2O <=> L-Cysteine + Glycine (R00899, EC 3.4.11.1). Catalysed by leucyl aminopeptidase: JBW_02307.
* Glutathione <=> (5-L-Glutamyl)-L-amino acid. Glutathione + L-Amino acid <=> Cys-Gly + (5-L-Glutamyl)-L-amino acid (R01262, EC 2.3.2.2). Catalysed by gamma-glutamyltranspeptidase / glutathione hydrolase: JBW_01056.
* R-S-Glutathione <=> R-S-Cysteinylglycine. R-S-Glutathione + H2O <=> R-S-Cysteinylglycine + L-Glutamate (R03916, EC 2.3.2.2). Catalysed by gamma-glutamyltranspeptidase / glutathione hydrolase: JBW_01056.
* R-S-Cysteinylglycine <=> S-Substituted L-cysteine. R-S-Cysteinylglycine + H2O <=> S-Substituted L-cysteine + Glycine (R04951, EC 3.4.11.1). Catalysed by leucyl aminopeptidase: JBW_02307.
* L-Fuculose 1-phosphate <=> Glycerone phosphate. L-Fuculose 1-phosphate <=> Glycerone phosphate + (S)-Lactaldehyde (R02262, EC 4.1.2.17). Catalysed by L-fuculose-phosphate aldolase: JBW_04752.
* (R)-Malate <=> Pyruvate. (R)-Malate + NAD+ <=> Pyruvate + CO2 + NADH + H+ (R00215, EC 1.1.1.83). Catalysed by tartrate dehydrogenase/decarboxylase / D-malate dehydrogenase: JBW_03116.
* 4-Hydroxy-2-oxoglutarate <=> Glyoxylate. 4-Hydroxy-2-oxoglutarate <=> Pyruvate + Glyoxylate (R00470, EC 4.1.3.42). Catalysed by 2-dehydro-3-deoxyphosphogluconate aldolase / (4S)-4-hydroxy-2-oxoglutarate aldolase: JBW_00262, JBW_03161, JBW_03183, JBW_04005, JBW_04256.
* L-Asparagine <=> L-Aspartate. L-Asparagine + H2O <=> L-Aspartate + Ammonia (R00485, EC 3.5.1.1). Catalysed by L-asparaginase: JBW_00909, JBW_01185.
* L-Asparagine <=> L-Aspartate. ATP + L-Aspartate + L-Glutamine + H2O <=> AMP + Diphosphate + L-Asparagine + L-Glutamate (R00578, EC 6.3.5.4). Catalysed by asparagine synthase (glutamine-hydrolysing): JBW_02592, JBW_03374.
* ITP <=> IMP. ITP + H2O <=> IMP + Diphosphate (R00720, EC 3.6.1.66). Catalysed by XTP/dITP diphosphohydrolase: JBW_01506.
* ITP <=> IDP. ATP + IDP <=> ADP + ITP (R00722, EC 2.7.4.6). Catalysed by nucleoside-diphosphate kinase: JBW_02099.
* Ethanol <=> Acetaldehyde. Ethanol + NAD+ <=> Acetaldehyde + NADH + H+ (R00754, EC 1.1.1.1). Catalysed by acetaldehyde dehydrogenase / alcohol dehydrogenase: JBW_04060; alcohol dehydrogenase: JBW_03313.
* Maltose 6'-phosphate <=> D-Glucose 6-phosphate. H2O + Maltose 6'-phosphate <=> D-Glucose + D-Glucose 6-phosphate (R00838, EC 3.2.1.122). Catalysed by maltose-6'-phosphate glucosidase: JBW_03101.
* D-Sorbitol <=> D-Fructose. D-Sorbitol + NAD+ <=> D-Fructose + NADH + H+ (R00875, EC 1.1.1.14). Catalysed by L-iditol 2-dehydrogenase: JBW_00543, JBW_00981, JBW_01788, JBW_03332, JBW_03335.
* Dolichyl phosphate D-mannose <=> GDP-mannose + Dolichyl phosphate. GDP-mannose + Dolichyl phosphate <=> GDP + Dolichyl phosphate D-mannose (R01009, EC 2.4.1.83). Catalysed by dolichol-phosphate mannosyltransferase: JBW_03507, JBW_03807.
* D-Ribose <=> D-Ribose 5-phosphate. ATP + D-Ribose <=> ADP + D-Ribose 5-phosphate (R01051, EC 2.7.1.15). Catalysed by ribokinase: JBW_03011.
* ADP-ribose <=> D-Ribose 5-phosphate. ADP-ribose + H2O <=> AMP + D-Ribose 5-phosphate (R01054, EC 3.6.1.13, 3.6.1.-). Catalysed by ADP-ribose diphosphatase: JBW_02423.
* Butanal <=> Butanoyl-CoA. Butanal + CoA + NAD+ <=> Butanoyl-CoA + NADH + H+ (R01172, EC 1.2.1.10). Catalysed by acetaldehyde dehydrogenase / alcohol dehydrogenase: JBW_04060.
* Butanoylphosphate <=> Butanoyl-CoA. Butanoyl-CoA + Orthophosphate <=> CoA + Butanoylphosphate (R01174, EC 2.3.1.19). Catalysed by phosphate butyryltransferase: JBW_03454.
* O-Acetyl-L-homoserine <=> L-Homocysteine. O-Acetyl-L-homoserine + Hydrogen sulfide <=> L-Homocysteine + Acetate (R01287, EC 2.5.1.49). Catalysed by O-acetylhomoserine (thiol)-lyase: JBW_04230.
* 2-Oxosuccinamate <=> Oxaloacetate. 2-Oxosuccinamate + H2O <=> Oxaloacetate + Ammonia (R00348, EC 3.5.1.3). Catalysed by omega-amidase: JBW_04745.
* D-Xylonate <=> 2-Dehydro-3-deoxy-D-xylonate. D-Xylonate <=> 2-Dehydro-3-deoxy-D-xylonate + H2O (R02429, EC 4.2.1.82). Catalysed by xylonate dehydratase: JBW_00804.
* D-Xylose <=> D-Xylulose (R01432, EC 5.3.1.5). Catalysed by xylose isomerase: JBW_01327.
* Cob(I)alamin <=> Cobamide coenzyme. ATP + Cob(I)alamin <=> Triphosphate + Cobamide coenzyme (R01492, EC 2.5.1.17). Catalysed by cob(I)alamin adenosyltransferase: JBW_02100; cob(I)alamin adenosyltransferase: JBW_02381, JBW_03396.
* Deoxycytidine <=> dCMP. dCMP + H2O <=> Deoxycytidine + Orthophosphate (R01664, EC 3.1.3.5). Catalysed by 5'-nucleotidase: JBW_01180; 5'/3'-nucleotidase: JBW_02261.
* Butanoylphosphate <=> Butanoic acid. ATP + Butanoic acid <=> ADP + Butanoylphosphate (R01688, EC 2.7.2.7). Catalysed by butyrate kinase: JBW_03455.
* Butanoic acid <=> Butanoyl-CoA. Butanoyl-CoA + Acetate <=> Butanoic acid + Acetyl-CoA (R01179, EC 2.8.3.8). Catalysed by acetate CoA/acetoacetate CoA-transferase alpha subunit: JBW_00070, JBW_00416, JBW_00463, JBW_02719, JBW_03781; acetate CoA/acetoacetate CoA-transferase beta subunit: JBW_00071, JBW_00417, JBW_00464, JBW_02718, JBW_03780; acetate CoA-transferase: JBW_01793.
* (R)-S-Lactoylglutathione <=> (R)-Lactate. (R)-S-Lactoylglutathione + H2O <=> Glutathione + (R)-Lactate (R01736, EC 3.1.2.6). Catalysed by hydroxyacylglutathione hydrolase: JBW_02476.
* O-Acetyl-L-homoserine <=> L-Homoserine. Acetyl-CoA + L-Homoserine <=> CoA + O-Acetyl-L-homoserine (R01776, EC 2.3.1.31). Catalysed by homoserine O-succinyltransferase/O-acetyltransferase: JBW_02892.
* D-Glucosamine <=> D-Glucosamine 6-phosphate. ATP + D-Glucosamine <=> ADP + D-Glucosamine 6-phosphate (R01961, EC 2.7.1.1). Catalysed by hexokinase: JBW_00035.
* O-Acetyl-L-homoserine <=> L-Homocysteine. O-Acetyl-L-homoserine + Thiosulfate + Thioredoxin + H+ <=> L-Homocysteine + Sulfite + Thioredoxin disulfide + Acetate (R02026). Catalysed by cystathionine gamma-synthase: JBW_01177, JBW_02931; O-acetylhomoserine (thiol)-lyase: JBW_04230.
* D-Mannitol 1-phosphate <=> D-Fructose 6-phosphate. D-Mannitol 1-phosphate + NAD+ <=> D-Fructose 6-phosphate + NADH + H+ (R00758, EC 1.1.1.17). Catalysed by mannitol-1-phosphate 5-dehydrogenase: JBW_03512.
* (S)-Lactaldehyde <=> Methylglyoxal. (S)-Lactaldehyde + NADP+ <=> Methylglyoxal + NADPH + H+ (R02260, EC 1.1.1.283). Catalysed by methylglyoxal/glyoxal reductase: JBW_01307.
* Nicotinamide-beta-riboside <=> Nicotinamide. Nicotinamide-beta-riboside + Orthophosphate <=> Nicotinamide + alpha-D-Ribose 1-phosphate (R02294, EC 2.4.2.1). Catalysed by purine-nucleoside phosphorylase: JBW_02983.
* Nicotinamide-beta-riboside <=> Nicotinamide D-ribonucleotide. Nicotinamide D-ribonucleotide + H2O <=> Nicotinamide-beta-riboside + Orthophosphate (R02323, EC 3.1.3.5). Catalysed by 5'-nucleotidase: JBW_01180; 5'/3'-nucleotidase: JBW_02261.
* Nicotinamide D-ribonucleotide <=> NAD+. NAD+ + H2O <=> AMP + Nicotinamide D-ribonucleotide (R00103, EC 3.6.1.22). Catalysed by NAD+ diphosphatase: JBW_02546.
* Nicotinamide D-ribonucleotide <=> NAD+. ATP + Nicotinamide D-ribonucleotide <=> Diphosphate + NAD+ (R00137, EC 2.7.7.18). Catalysed by nicotinate-nucleotide adenylyltransferase: JBW_01766.
* Propane-1,2-diol <=> Propanal. Propane-1,2-diol <=> Propanal + H2O (R02376, EC 4.2.1.28). Catalysed by propanediol dehydratase large subunit: JBW_03303; propanediol dehydratase medium subunit: JBW_03302; propanediol dehydratase small subunit: JBW_03301.
* L-Rhamnose <=> L-Rhamnulose (R02437, EC 5.3.1.14). Catalysed by L-rhamnose isomerase: JBW_00915.
* L-Rhamnulose <=> L-Rhamnulose 1-phosphate. ATP + L-Rhamnulose <=> ADP + L-Rhamnulose 1-phosphate (R03014, EC 2.7.1.5). Catalysed by rhamnulokinase: JBW_00914.
* L-Rhamnulose 1-phosphate <=> Glycerone phosphate. L-Rhamnulose 1-phosphate <=> Glycerone phosphate + (S)-Lactaldehyde (R02263, EC 4.1.2.19). Catalysed by rhamnulose-1-phosphate aldolase: JBW_00916.
* Deoxycytidine <=> Deoxyuridine. Deoxycytidine + H2O <=> Deoxyuridine + Ammonia (R02485, EC 3.5.4.5). Catalysed by cytidine deaminase: JBW_01889, JBW_03769.
* Deoxyuridine <=> dUMP. dUMP + H2O <=> Deoxyuridine + Orthophosphate (R02102, EC 3.1.3.5). Catalysed by 5'-nucleotidase: JBW_01180; 5'/3'-nucleotidase: JBW_02261.
* Deoxyuridine <=> Uracil. Deoxyuridine + Orthophosphate <=> Uracil + 2-Deoxy-D-ribose 1-phosphate (R02484, EC 2.4.2.2, 2.4.2.1). Catalysed by pyrimidine-nucleoside phosphorylase: JBW_03767; purine-nucleoside phosphorylase: JBW_02983.
* (R)-S-Lactoylglutathione <=> Methylglyoxal. (R)-S-Lactoylglutathione <=> Glutathione + Methylglyoxal (R02530, EC 4.4.1.5). Catalysed by lactoylglutathione lyase: JBW_03468.
* Mannitol <=> D-Mannitol 1-phosphate. Protein N(pi)-phospho-L-histidine + Mannitol <=> Protein histidine + D-Mannitol 1-phosphate (R02704, EC 2.7.1.197). Catalysed by mannitol PTS system EIIA component: JBW_03513; mannitol PTS system EIICBA or EIICB component: JBW_04293.
* beta-D-Fructose 6-phosphate <=> alpha-D-Glucose 6-phosphate. alpha-D-Glucose 6-phosphate <=> beta-D-Fructose 6-phosphate (R02740, EC 5.3.1.9). Catalysed by glucose-6-phosphate isomerase: JBW_00697.
* 2-Deoxy-D-ribose 1-phosphate <=> 2-Deoxy-D-ribose 5-phosphate (R02749, EC 5.4.2.7). Catalysed by phosphopentomutase: JBW_02555.
* 2-Deoxy-D-ribose 5-phosphate <=> D-Glyceraldehyde 3-phosphate. 2-Deoxy-D-ribose 5-phosphate <=> D-Glyceraldehyde 3-phosphate + Acetaldehyde (R01066, EC 4.1.2.4). Catalysed by deoxyribose-phosphate aldolase: JBW_00975, JBW_03334, JBW_04427.
* 2-Deoxy-D-ribose 5-phosphate <=> Deoxyribose. 2-Deoxy-D-ribose 5-phosphate + ADP <=> Deoxyribose + ATP (R02750, EC 2.7.1.15). Catalysed by ribokinase: JBW_03011.
* 3-Oxoacyl-[acyl-carrier protein] <=> (3R)-3-Hydroxyacyl-[acyl-carrier protein]. (3R)-3-Hydroxyacyl-[acyl-carrier protein] + NADP+ <=> 3-Oxoacyl-[acyl-carrier protein] + NADPH + H+ (R02767, EC 1.1.1.100). Catalysed by 3-oxoacyl-[acyl-carrier protein] reductase: JBW_00742, JBW_02118.
* (3R)-3-Hydroxyacyl-[acyl-carrier protein] <=> trans-2,3-Dehydroacyl-[acyl-carrier protein]. (3R)-3-Hydroxyacyl-[acyl-carrier protein] <=> trans-2,3-Dehydroacyl-[acyl-carrier protein] + H2O (R10208, EC 4.2.1.59). Catalysed by 3-hydroxyacyl-[acyl-carrier-protein] dehydratase: JBW_00608, JBW_01308.
* UDP-N-acetylmuramoyl-L-alanine <=> UDP-N-acetylmuramoyl-L-alanyl-D-glutamate. ATP + UDP-N-acetylmuramoyl-L-alanine + D-Glutamate <=> ADP + Orthophosphate + UDP-N-acetylmuramoyl-L-alanyl-D-glutamate (R02783, EC 6.3.2.9). Catalysed by UDP-N-acetylmuramoylalanine--D-glutamate ligase: JBW_02024.
* UDP-N-acetylmuramoyl-L-alanyl-gamma-D-glutamyl-L-lysine <=> UDPMurNAc(oyl-L-Ala-D-gamma-Glu-L-Lys-D-Ala-D-Ala). ATP + UDP-N-acetylmuramoyl-L-alanyl-gamma-D-glutamyl-L-lysine + D-Alanyl-D-alanine <=> ADP + Orthophosphate + UDPMurNAc(oyl-L-Ala-D-gamma-Glu-L-Lys-D-Ala-D-Ala) (R04573, EC 6.3.2.10). Catalysed by UDP-N-acetylmuramoyl-tripeptide--D-alanyl-D-alanine ligase: JBW_02022.
* UDPMurNAc(oyl-L-Ala-D-gamma-Glu-L-Lys-D-Ala-D-Ala) <=> MurAc(oyl-L-Ala-D-gamma-Glu-L-Lys-D-Ala-D-Ala)-diphospho-undecaprenol. UDPMurNAc(oyl-L-Ala-D-gamma-Glu-L-Lys-D-Ala-D-Ala) + di-trans,poly-cis-Undecaprenyl phosphate <=> UMP + MurAc(oyl-L-Ala-D-gamma-Glu-L-Lys-D-Ala-D-Ala)-diphospho-undecaprenol (R05629, EC 2.7.8.13). Catalysed by phospho-N-acetylmuramoyl-pentapeptide-transferase: JBW_02023.
* MurAc(oyl-L-Ala-D-gamma-Glu-L-Lys-D-Ala-D-Ala)-diphospho-undecaprenol <=> Undecaprenyl-diphospho-N-acetylmuramoyl-(N-acetylglucosamine)-L-alanyl-gamma-D-glutamyl-L-lysyl-D-alanyl-D-alanine. MurAc(oyl-L-Ala-D-gamma-Glu-L-Lys-D-Ala-D-Ala)-diphospho-undecaprenol + UDP-N-acetyl-alpha-D-glucosamine <=> Undecaprenyl-diphospho-N-acetylmuramoyl-(N-acetylglucosamine)-L-alanyl-gamma-D-glutamyl-L-lysyl-D-alanyl-D-alanine + UDP (R05662, EC 2.4.1.227). Catalysed by UDP-N-acetylglucosamine--N-acetylmuramyl-(pentapeptide) pyrophosphoryl-undecaprenol N-acetylglucosamine transferase: JBW_02026.
* XTP <=> Xanthosine 5'-phosphate. XTP + H2O <=> Xanthosine 5'-phosphate + Diphosphate (R02720, EC 3.6.1.66). Catalysed by XTP/dITP diphosphohydrolase: JBW_01506.
* Pantetheine <=> Pantetheine 4'-phosphate. ATP + Pantetheine <=> ADP + Pantetheine 4'-phosphate (R02971, EC 2.7.1.33). Catalysed by type III pantothenate kinase: JBW_03940.
* Reduced coenzyme F420 <=> Coenzyme F420. Coenzyme F420 + Hydrogen <=> Reduced coenzyme F420 (R03025, EC 1.12.98.1). Catalysed by coenzyme F420 hydrogenase subunit beta: JBW_00662, JBW_00687.
* 3-Mercaptolactate <=> Mercaptopyruvate. 3-Mercaptolactate + NAD+ <=> Mercaptopyruvate + NADH + H+ (R03104, EC 1.1.1.27). Catalysed by L-lactate dehydrogenase: JBW_00087.
* UDP-N-acetylmuramoyl-L-alanine <=> UDP-N-acetylmuramate. ATP + UDP-N-acetylmuramate + L-Alanine <=> ADP + Orthophosphate + UDP-N-acetylmuramoyl-L-alanine (R03193, EC 6.3.2.8). Catalysed by UDP-N-acetylmuramate--alanine ligase: JBW_02027.
* O-Acetyl-L-homoserine <=> L-Cystathionine. O-Acetyl-L-homoserine + L-Cysteine <=> L-Cystathionine + Acetate (R03217, EC 2.5.1.48). Catalysed by cystathionine gamma-synthase: JBW_01177, JBW_02931.
* 2',3'-Cyclic AMP <=> 3'-AMP. 2',3'-Cyclic AMP + H2O <=> 3'-AMP (R03537, EC 3.1.4.16). Catalysed by 2',3'-cyclic-nucleotide 2'-phosphodiesterase: JBW_02309.
* 3'-AMP <=> Adenosine. 3'-AMP + H2O <=> Adenosine + Orthophosphate (R01562, EC 3.1.3.6). Catalysed by 5'/3'-nucleotidase: JBW_02261.
* 2',3'-Cyclic UMP <=> 3'-UMP. 2',3'-Cyclic UMP + H2O <=> 3'-UMP (R03538, EC 3.1.4.16). Catalysed by 2',3'-cyclic-nucleotide 2'-phosphodiesterase: JBW_02309.
* 3'-UMP <=> Uridine. 3'-UMP + H2O <=> Uridine + Orthophosphate (R01877, EC 3.1.3.6). Catalysed by 5'/3'-nucleotidase: JBW_02261.
* Carbamate <=> Carbamoyl phosphate. ATP + Carbamate <=> ADP + Carbamoyl phosphate (R01395, EC 2.7.2.2, 6.3.5.5). Catalysed by carbamate kinase: JBW_02531; carbamoyl-phosphate synthase large subunit: JBW_02745; carbamoyl-phosphate synthase small subunit: JBW_02746.
* D-Allose 6-phosphate <=> D-Allulose 6-phosphate (R09030, EC 5.3.1.6). Catalysed by ribose 5-phosphate isomerase B: JBW_00538, JBW_00980, JBW_03331.
* L-Selenocysteine <=> L-Alanine + Hydrogen selenide. L-Selenocysteine + Reduced acceptor <=> Hydrogen selenide + L-Alanine + Acceptor (R03599, EC 4.4.1.16). Catalysed by cysteine desulfurase / selenocysteine lyase: JBW_01349.
* Glutaminyl-tRNA <=> L-Glutamine. ATP + L-Glutamine + tRNA(Gln) <=> AMP + Diphosphate + Glutaminyl-tRNA (R03652, EC 6.1.1.18). Catalysed by glutaminyl-tRNA synthetase: JBW_04598.
* Phylloquinone <=> Phylloquinol. Phylloquinone + NADH + H+ <=> Phylloquinol + NAD+ (R03816, EC 1.6.5.2). Catalysed by NAD(P)H dehydrogenase (quinone): JBW_03037.
* Glutaminyl-tRNA <=> L-Glutamyl-tRNA(Gln). Glutaminyl-tRNA + L-Glutamate + Orthophosphate + ADP <=> L-Glutamyl-tRNA(Gln) + L-Glutamine + ATP + H2O (R03905, EC 6.3.5.7). Catalysed by aspartyl-tRNA(Asn)/glutamyl-tRNA(Gln) amidotransferase subunit A: JBW_02887; aspartyl-tRNA(Asn)/glutamyl-tRNA(Gln) amidotransferase subunit B: JBW_02886; aspartyl-tRNA(Asn)/glutamyl-tRNA(Gln) amidotransferase subunit C: JBW_02888.
* L-Glutamyl-tRNA(Gln) <=> L-Glutamate. ATP + L-Glutamate + tRNA(Gln) <=> AMP + Diphosphate + L-Glutamyl-tRNA(Gln) (R03651, EC 6.1.1.24). Catalysed by nondiscriminating glutamyl-tRNA synthetase: JBW_03910.
* 2',3'-Cyclic CMP <=> 3'-CMP. 2',3'-Cyclic CMP + H2O <=> 3'-CMP (R03929, EC 3.1.4.16). Catalysed by 2',3'-cyclic-nucleotide 2'-phosphodiesterase: JBW_02309.
* 3'-CMP <=> Cytidine. 3'-CMP + H2O <=> Cytidine + Orthophosphate (R02370, EC 3.1.3.6). Catalysed by 5'/3'-nucleotidase: JBW_02261.
* 2-Aminoethylphosphonate <=> Phosphonoacetaldehyde. 2-Aminoethylphosphonate + Pyruvate <=> Phosphonoacetaldehyde + L-Alanine (R04152, EC 2.6.1.37). Catalysed by 2-aminoethylphosphonate-pyruvate transaminase: JBW_03191.
* 2-Methylbut-2-enoyl-CoA <=> (S)-2-Methylbutanoyl-CoA. (S)-2-Methylbutanoyl-CoA + Acceptor <=> 2-Methylbut-2-enoyl-CoA + Reduced acceptor (R03172, EC 1.3.8.1). Catalysed by butyryl-CoA dehydrogenase: JBW_01148, JBW_01165.
* O-1-Alk-1-enyl-2-acyl-sn-glycero-3-phosphoethanolamine <=> 1-Alkenyl-2-acylglycerol. O-1-Alk-1-enyl-2-acyl-sn-glycero-3-phosphoethanolamine + H2O <=> 1-Alkenyl-2-acylglycerol + Ethanolamine phosphate (R07381, EC 3.1.4.3). Catalysed by phospholipase C: JBW_01122.
* Phenylpropanoate <=> trans-Cinnamate. Phenylpropanoate + NAD+ <=> trans-Cinnamate + NADH + H+ (R02252, EC 1.3.1.31). Catalysed by 2-enoate reductase: JBW_00293.
* L-Selenocysteine <=> L-Selenocystathionine. O-Phosphorylhomoserine + L-Selenocysteine <=> L-Selenocystathionine + Orthophosphate (R04944, EC 2.5.1.48). Catalysed by cystathionine gamma-synthase: JBW_01177, JBW_02931.
* L-Selenocystathionine <=> Selenohomocysteine. L-Selenocystathionine + H2O <=> Selenohomocysteine + Ammonia + Pyruvate (R04941, EC 4.4.1.13). Catalysed by cysteine-S-conjugate beta-lyase: JBW_02930, JBW_03544; cysteine-S-conjugate beta-lyase: JBW_01860, JBW_03654.
* Selenohomocysteine <=> L-Selenomethionine. Selenohomocysteine + 5-Methyltetrahydropteroyltri-L-glutamate <=> L-Selenomethionine + Tetrahydropteroyltri-L-glutamate (R09365, EC 2.1.1.13). Catalysed by 5-methyltetrahydrofolate--homocysteine methyltransferase: JBW_04762.
* L-Selenomethionine <=> Selenomethionyl-tRNA(Met). ATP + L-Selenomethionine + tRNA(Met) <=> AMP + Diphosphate + Selenomethionyl-tRNA(Met) (R04773, EC 6.1.1.10). Catalysed by methionyl-tRNA synthetase: JBW_00492.
* L-Selenocysteine <=> L-Selenocystathionine. O-Succinyl-L-homoserine + L-Selenocysteine <=> L-Selenocystathionine + Succinate (R04946, EC 2.5.1.48). Catalysed by cystathionine gamma-synthase: JBW_01177, JBW_02931.
* 2',3'-Cyclic GMP <=> Guanosine 3'-phosphate. 2',3'-Cyclic GMP + H2O <=> Guanosine 3'-phosphate (R05135, EC 3.1.4.16). Catalysed by 2',3'-cyclic-nucleotide 2'-phosphodiesterase: JBW_02309.
* Guanosine 3'-phosphate <=> Guanosine. Guanosine 3'-phosphate + H2O <=> Guanosine + Orthophosphate (R02148, EC 3.1.3.6). Catalysed by 5'/3'-nucleotidase: JBW_02261.
* trans-3-Chloroallyl aldehyde <=> trans-3-Chloro-2-propene-1-ol. trans-3-Chloro-2-propene-1-ol + NAD+ <=> trans-3-Chloroallyl aldehyde + NADH + H+ (R05233, EC 1.1.1.1). Catalysed by acetaldehyde dehydrogenase / alcohol dehydrogenase: JBW_04060; alcohol dehydrogenase: JBW_03313.
* cis-3-Chloroallyl aldehyde <=> cis-3-Chloro-2-propene-1-ol. cis-3-Chloro-2-propene-1-ol + NAD+ <=> cis-3-Chloroallyl aldehyde + NADH + H+ (R05234, EC 1.1.1.1). Catalysed by acetaldehyde dehydrogenase / alcohol dehydrogenase: JBW_04060; alcohol dehydrogenase: JBW_03313.
* D-Galactarate <=> 5-Dehydro-4-deoxy-D-glucarate. D-Galactarate <=> 5-Dehydro-4-deoxy-D-glucarate + H2O (R05608, EC 4.2.1.42). Catalysed by galactarate dehydratase: JBW_04481.
* Cobalt-precorrin 3 <=> Cobalt-precorrin 4. Cobalt-precorrin 3 + S-Adenosyl-L-methionine <=> Cobalt-precorrin 4 + S-Adenosyl-L-homocysteine (R05809, EC 2.1.1.131). Catalysed by precorrin-3B C17-methyltransferase / cobalt-factor III methyltransferase: JBW_02357.
* D-Sorbitol <=> Sorbitol 6-phosphate. Protein N(pi)-phospho-L-histidine + D-Sorbitol <=> Protein histidine + Sorbitol 6-phosphate (R05820, EC 2.7.1.198). Catalysed by glucitol/sorbitol PTS system EIIA component: JBW_00971, JBW_01383; glucitol/sorbitol PTS system EIIB component: JBW_00970, JBW_01382; glucitol/sorbitol PTS system EIIC component: JBW_00969, JBW_01381.
* Sorbitol 6-phosphate <=> D-Fructose 6-phosphate. Sorbitol 6-phosphate + NAD+ <=> D-Fructose 6-phosphate + NADH + H+ (R07133, EC 1.1.1.140). Catalysed by sorbitol-6-phosphate 2-dehydrogenase: JBW_01379.
* L-Allothreonine <=> Glycine. L-Allothreonine <=> Glycine + Acetaldehyde (R06171, EC 4.1.2.48). Catalysed by threonine aldolase: JBW_03081.
* (R,R)-Tartaric acid <=> 2-Hydroxy-3-oxosuccinate. (R,R)-Tartaric acid + NAD+ <=> 2-Hydroxy-3-oxosuccinate + NADH + H+ (R06180, EC 1.1.1.93). Catalysed by tartrate dehydrogenase/decarboxylase / D-malate dehydrogenase: JBW_03116.
* 1D-chiro-Inositol <=> 1-Keto-D-chiro-inositol. 1D-chiro-Inositol + NAD+ <=> 1-Keto-D-chiro-inositol + NADH + H+ (R09951, EC 1.1.1.369). Catalysed by myo-inositol 2-dehydrogenase / D-chiro-inositol 1-dehydrogenase: JBW_01421, JBW_01425.
* 1-Keto-D-chiro-inositol <=> 2,4,6/3,5-Pentahydroxycyclohexanone (R09952, EC 5.3.99.11). Catalysed by 2-keto-myo-inositol isomerase: JBW_01424.
* scyllo-Inositol <=> 2,4,6/3,5-Pentahydroxycyclohexanone. scyllo-Inositol + NADP+ <=> 2,4,6/3,5-Pentahydroxycyclohexanone + NADPH + H+ (R09954, EC 1.1.1.-). Catalysed by scyllo-inositol 2-dehydrogenase (NADP+): JBW_01341, JBW_03092.
* Linamarin <=> Acetone cyanohydrin. Linamarin + H2O <=> Acetone cyanohydrin + beta-D-Glucose (R10040, EC 3.2.1.21). Catalysed by beta-glucosidase: JBW_03406, JBW_04368.
* Propan-2-ol <=> Acetone. Acetone + NADPH + H+ <=> Propan-2-ol + NADP+ (R01550, EC 1.1.1.80). Catalysed by isopropanol dehydrogenase (NADP+): JBW_00677.
* L-Allothreonine <=> L-2-Amino-3-oxobutanoic acid. L-Allothreonine + NADP+ <=> L-2-Amino-3-oxobutanoic acid + NADPH + H+ (R10851, EC 1.1.1.381). Catalysed by 3-hydroxy acid dehydrogenase / malonic semialdehyde reductase: JBW_03471.
* (S)-2-Aminobutanoate <=> 2-Oxobutanoate. (S)-2-Aminobutanoate + 2-Oxoglutarate <=> 2-Oxobutanoate + L-Glutamate (R10991, EC 2.6.1.42). Catalysed by branched-chain amino acid aminotransferase: JBW_00931, JBW_01095, JBW_03827.
* H. pylori KDO2-lipid IVA <=> Stearoyl-KDO2-lipid IVA. Octadecanoyl-[acyl-carrier protein] + H. pylori KDO2-lipid IVA <=> Stearoyl-KDO2-lipid IVA + Acyl-carrier protein (R12193, EC 2.3.1.-). Catalysed by Kdo2-lipid IVA lauroyltransferase/acyltransferase: JBW_00604.
* Acyl-[acyl-carrier protein] <=> Acyl phosphate. Acyl-[acyl-carrier protein] + Orthophosphate <=> Acyl phosphate + Acyl-carrier protein (R12240, EC 2.3.1.274). Catalysed by phosphate acyltransferase: JBW_02114.
* Daidzin <=> Daidzein. Daidzin + H2O <=> Daidzein + beta-D-Glucose (R13051, EC 3.2.1.21). Catalysed by beta-glucosidase: JBW_03406, JBW_04368.
* 2-Dehydro-3-deoxy-L-fuconate <=> (S)-Lactaldehyde. 2-Dehydro-3-deoxy-L-fuconate <=> Pyruvate + (S)-Lactaldehyde (R13181, EC 4.1.2.64). Catalysed by 2-dehydro-3-deoxy-L-fuconate aldolase: JBW_00806.
* Acyl-[acyl-carrier protein] + Malonyl-[acyl-carrier protein] <=> 3-Oxoacyl-[acyl-carrier protein] + CO2 + Acyl-carrier protein (R02768, EC 2.3.1.179). Catalysed by 3-oxoacyl-[acyl-carrier-protein] synthase II: JBW_02121, JBW_03242.

## Other genes on the map
* JBW_00567: ATP synthase subunit a [K02108]
* JBW_00569: ATP synthase subunit b [K02109]
* JBW_00568: ATP synthase subunit c [K02110]
* JBW_00571: ATP synthase subunit alpha [K02111; EC 7.1.2.2, 7.2.2.1]
* JBW_00573: ATP synthase subunit beta [K02112; EC 7.1.2.2, 7.2.2.1]
* JBW_00570: ATP synthase subunit delta [K02113]
* JBW_00574: ATP synthase epsilon chain [K02114]
* JBW_00572: ATP synthase gamma chain [K02115]
* JBW_01144: Glucosamine-6-phosphate deaminase [K02564; EC 3.5.99.6]
* JBW_00638: lipopolysaccharide heptosyltransferase II [K02841; EC 2.4.99.23]
* JBW_03114: glycosyl transferase family 9 [K02849; EC 2.4.99.25]
* JBW_00458: NADH dehydrogenase (ubiquinone) [K03885; EC 1.6.5.9]
* JBW_02905: NADH dehydrogenase (ubiquinone) [K03885; EC 1.6.5.9]
* JBW_02086: Peptidoglycan glycosyltransferase [K05364]
* JBW_02254: penicillin-binding protein, 1A family [K05366; EC 2.4.99.28, 3.4.16.4]
* JBW_02500: penicillin-binding protein, 1A family [K05366; EC 2.4.99.28, 3.4.16.4]
* JBW_01732: penicillin-binding protein 2 [K05515; EC 3.4.16.4]
* JBW_04491: penicillin-binding protein 2 [K05515; EC 3.4.16.4]
* JBW_02397: Serine-type D-Ala-D-Ala carboxypeptidase [K07258; EC 3.4.16.4]
* JBW_02418: Serine-type D-Ala-D-Ala carboxypeptidase [K07258; EC 3.4.16.4]
* JBW_02648: Serine-type D-Ala-D-Ala carboxypeptidase [K07258; EC 3.4.16.4]
* JBW_04607: Serine-type D-Ala-D-Ala carboxypeptidase [K07258; EC 3.4.16.4]
* JBW_02020: putative PASTA sensor protein [K08384]
* JBW_04614: putative PASTA sensor protein [K08384]
* JBW_00392: beta-lactamase domain protein [K20257; EC 3.1.2.32]

## Modules complete in this genome
* Lysine biosynthesis, DAP aminotransferase pathway, aspartate => lysine (M00527)
* Valine/isoleucine biosynthesis, pyruvate => valine / 2-oxobutanoate => isoleucine (M00019)
* Cysteine biosynthesis, serine => cysteine (M00021)
* Tryptophan biosynthesis, chorismate => tryptophan (M00023)
* Phenylalanine biosynthesis, chorismate => phenylpyruvate => phenylalanine (M00024)
* Tyrosine biosynthesis, chorismate => HPP => tyrosine (M00025)
* Tetrahydrofolate biosynthesis, GTP => THF (M00126)
* C10-C20 isoprenoid biosynthesis, bacteria (M00364)
* Histidine biosynthesis, PRPP => histidine (M00026)
* Ornithine biosynthesis, glutamate => ornithine (M00028)
* Adenine ribonucleotide biosynthesis, IMP => ADP,ATP (M00049)
* Guanine ribonucleotide biosynthesis, IMP => GDP,GTP (M00050)
* Pyrimidine ribonucleotide biosynthesis, UMP => UDP/UTP,CDP/CTP (M00052)
* Polyamine biosynthesis, arginine => ornithine => putrescine (M00134)
* beta-Oxidation, acyl-CoA synthesis (M00086)
* Glucuronate degradation, glucuronate => pyruvate + glyceraldehyde-3P (M00061)
* CMP-KDO biosynthesis, ribulose-5P => CMP-KDO (M00063)
* C1-unit interconversion, prokaryotes (M00140)
* Formaldehyde assimilation, ribulose monophosphate pathway (M00345)
* Histidine degradation, histidine => N-formiminoglutamate => glutamate (M00045)
* Citrate cycle, second carbon oxidation, 2-oxoglutarate => oxaloacetate (M00011)
* Glycolysis, core module involving three-carbon compounds (M00002)
* Gluconeogenesis, oxaloacetate => fructose-6P (M00003)
* Pentose phosphate pathway (Pentose phosphate cycle) (M00004)
* PRPP biosynthesis, ribose-5P => PRPP (M00005)
* Pentose phosphate pathway, oxidative phase, glucose-6P => ribulose-5P (M00006)
* Glycolysis (Embden-Meyerhof pathway), glucose => pyruvate (M00001)
* NAD biosynthesis, aspartate => quinolinate => NAD (M00115)
* Pantothenate biosynthesis, valine/L-aspartate => pantothenate (M00119)
* Pentose phosphate pathway, non-oxidative phase, fructose-6P => ribose-5P (M00007)
* Proline biosynthesis, glutamate => proline (M00015)
* Methionine biosynthesis, aspartate => homoserine => methionine (M00017)
* Threonine biosynthesis, aspartate => homoserine => threonine (M00018)
* Coenzyme A biosynthesis, pantothenate => CoA (M00120)
* Cobalamin biosynthesis, cobyrinate a,c-diamide => cobalamin (M00122)
* Biotin biosynthesis, pimeloyl-ACP/CoA => biotin (M00123)
* C5 isoprenoid biosynthesis, non-mevalonate pathway (M00096)
* UDP-Glc biosynthesis, Glc => UDP-Glc (M00549)
* Glycine cleavage system (M00621)
* Galactose degradation, Leloir pathway, galactose => alpha-D-glucose-1P (M00632)
* UDP-Gal biosynthesis, Gal => UDP-Gal (M00554)
* Dissimilatory nitrate reduction, nitrate => ammonia (M00530)
* Isoleucine biosynthesis, threonine => 2-oxobutanoate => isoleucine (M00570)
* Galacturonate degradation, bacteria, galacturonate => pyruvate + glyceraldehyde-3P (M00631)
* F-type ATPase, prokaryotes and chloroplasts (M00157)
* Biotin biosynthesis, BioW pathway, pimelate => pimeloyl-CoA => biotin (M00577)
* Phosphate acetyltransferase-acetate kinase pathway, acetyl-CoA => acetate (M00579)
* Leucine biosynthesis, 2-oxoisovalerate => 2-oxoisocaproate (M00432)
* Fatty acid biosynthesis, elongation (M00083)
* Pyruvate oxidation, pyruvate => acetyl-CoA (M00307)
* Phosphatidylethanolamine (PE) biosynthesis, PA => PS => PE (M00093)
* Nitrogen fixation, nitrogen => ammonia (M00175)
* Arginine biosynthesis, ornithine => arginine (M00844)
* Heme biosynthesis, archaea, siroheme => heme (M00847)
* dTDP-L-Rha biosynthesis, Glc-1P => dTDP-L-Rha (M00793)
* Glycogen biosynthesis, glucose-1P => glycogen/starch (M00854)
* Lipoic acid biosynthesis, plants and bacteria, octanoyl-ACP => dihydrolipoyl-E2/H (M00881)
* UDP-GlcNAc biosynthesis, prokaryotes, Fru-6P => UDP-GlcNAc (M00909)
* Pyridoxal phosphate biosynthesis, R5P + glyceraldehyde-3P + glutamine => pyridoxal-P (M00916)
* Thiamine salvage pathway, HMP/HET => TMP (M00899)
* Cobalamin biosynthesis, anaerobic, uroporphyrinogen III => sirohydrochlorin => cobyrinate a,c-diamide (M00924)
* UDP-MurNAc biosynthesis, Fru-6P => UDP-MurNAc (M00995)
* GDP-L-Fuc biosynthesis, GDP-Man => GDP-L-Fuc (M01016)
* UDP-ManNAcA biosynthesis, UDP-GlcNAc => UDP-ManNAcA (M01014)
* GDP-Man biosynthesis, Man => GDP-Man (M01015)
* GDP-Man biosynthesis, Fru-6P => GDP-Man (M01000)
